A KEGG organism pathway
Organism: Solibacillus silvestris DSM 12223 (Prokaryotes > Bacteria > Bacilli > Solibacillus) (part 2 of 3)
Derived from the reference map by orthology, which does not show that the pathway is active here.

Reaction sequence 15 (genes listed for only part of it)
(3) 2-C-Methyl-D-erythritol 4-phosphate <=> 4-(Cytidine 5'-diphospho)-2-C-methyl-D-erythritol. 2-C-Methyl-D-erythritol 4-phosphate + CTP <=> 4-(Cytidine 5'-diphospho)-2-C-methyl-D-erythritol + Diphosphate (R05633, EC 2.7.7.60). Catalysed by 2-C-methyl-D-erythritol 4-phosphate cytidylyltransferase: SOLI23_17860.
(4) 4-(Cytidine 5'-diphospho)-2-C-methyl-D-erythritol <=> 2-Phospho-4-(cytidine 5'-diphospho)-2-C-methyl-D-erythritol. 4-(Cytidine 5'-diphospho)-2-C-methyl-D-erythritol + ATP <=> 2-Phospho-4-(cytidine 5'-diphospho)-2-C-methyl-D-erythritol + ADP (R05634, EC 2.7.1.148). Catalysed by 4-diphosphocytidyl-2-C-methyl-D-erythritol kinase: ipk (SOLI23_18690).
(5) 2-Phospho-4-(cytidine 5'-diphospho)-2-C-methyl-D-erythritol <=> 2-C-Methyl-D-erythritol 2,4-cyclodiphosphate. 2-Phospho-4-(cytidine 5'-diphospho)-2-C-methyl-D-erythritol <=> 2-C-Methyl-D-erythritol 2,4-cyclodiphosphate + CMP (R05637, EC 4.6.1.12). Catalysed by 2-C-methyl-D-erythritol 2,4-cyclodiphosphate synthase: SOLI23_17855.
(6) 2-C-Methyl-D-erythritol 2,4-cyclodiphosphate <=> 1-Hydroxy-2-methyl-2-butenyl 4-diphosphate. 2-C-Methyl-D-erythritol 2,4-cyclodiphosphate + 2 Reduced ferredoxin <=> 1-Hydroxy-2-methyl-2-butenyl 4-diphosphate + H2O + 2 Oxidized ferredoxin (R08689, EC 1.17.7.1). Catalysed by (E)-4-hydroxy-3-methylbut-2-enyl-diphosphate synthase: SOLI23_10875. Alternatively: 1-Hydroxy-2-methyl-2-butenyl 4-diphosphate + H2O + Oxidized flavodoxin <=> 2-C-Methyl-D-erythritol 2,4-cyclodiphosphate + Reduced flavodoxin (R10859, EC 1.17.7.3). Catalysed by (E)-4-hydroxy-3-methylbut-2-enyl-diphosphate synthase: SOLI23_10875.
(7) 1-Hydroxy-2-methyl-2-butenyl 4-diphosphate <=> Isopentenyl diphosphate. 1-Hydroxy-2-methyl-2-butenyl 4-diphosphate + 2 Reduced ferredoxin + 2 H+ <=> Isopentenyl diphosphate + 2 Oxidized ferredoxin + H2O (R05884, EC 1.17.7.4). Catalysed by 4-hydroxy-3-methylbut-2-en-1-yl diphosphate reductase: SOLI23_04390.
(8) Isopentenyl diphosphate <=> Dimethylallyl diphosphate. Reaction R01123. No gene is listed for this step.

Reaction sequence 16 (genes listed for only part of it)
(1) Ammonia <=> L-Glutamine. ATP + L-Glutamate + Ammonia <=> ADP + Orthophosphate + L-Glutamine (R00253, EC 6.3.1.2). Catalysed by glutamine synthetase: SOLI23_04755, SOLI23_11010.
(2) L-Glutamine <=> Carbamoyl phosphate. 2 ATP + L-Glutamine + HCO3- + H2O <=> 2 ADP + Orthophosphate + L-Glutamate + Carbamoyl phosphate (R00575, EC 6.3.5.5). Catalysed by carbamoyl-phosphate synthase large subunit: SOLI23_03215, SOLI23_04045; carbamoyl-phosphate synthase small subunit: SOLI23_03210.
(3) Carbamoyl phosphate <=> L-Citrulline. Carbamoyl phosphate + L-Ornithine <=> Orthophosphate + L-Citrulline (R01398, EC 2.1.3.3). Catalysed by ornithine carbamoyltransferase: SOLI23_12195.
(4) L-Citrulline <=> N-(L-Arginino)succinate. ATP + L-Citrulline + L-Aspartate <=> AMP + Diphosphate + N-(L-Arginino)succinate (R01954, EC 6.3.4.5). Catalysed by argininosuccinate synthase: SOLI23_06920.
(5) N-(L-Arginino)succinate <=> L-Arginine. N-(L-Arginino)succinate <=> Fumarate + L-Arginine (R01086, EC 4.3.2.1). Catalysed by argininosuccinate lyase: SOLI23_06925, SOLI23_19010.
(6) L-Arginine <=> CO2 + Ammonia. Reaction R13308. No gene is listed for this step.

Reaction sequence 17 (genes listed for only part of it)
(1) trans,trans-Farnesyl diphosphate <=> Presqualene diphosphate. 2 trans,trans-Farnesyl diphosphate <=> Diphosphate + Presqualene diphosphate (R00702, EC 2.5.1.21). Catalysed by farnesyl-diphosphate farnesyltransferase: SOLI23_05430.
(2) Presqualene diphosphate <=> 4,4'-Diapophytoene. Reaction R09793. No gene is listed for this step.
(3) 4,4'-Diapophytoene <=> 4,4'-Diaponeurosporene. 4,4'-Diapophytoene + 3 FAD <=> 4,4'-Diaponeurosporene + 3 FADH2 (R07653, EC 1.3.8.2). Catalysed by 4,4'-diapophytoene desaturase: SOLI23_04160.
(4) 4,4'-Diaponeurosporene => 4,4'-Diaponeurosporen-4-al. 4,4'-Diaponeurosporene + 2 Reduced acceptor + 2 Oxygen <=> 4,4'-Diaponeurosporen-4-al + 2 Acceptor + 3 H2O (R09727, EC 1.14.99.44). Catalysed by diapolycopene oxygenase: SOLI23_19230.
(5) 4,4'-Diaponeurosporen-4-al => 4,4'-Diaponeurosporenic acid. 4,4'-Diaponeurosporen-4-al + Reduced acceptor + Oxygen <=> 4,4'-Diaponeurosporenic acid + Acceptor + H2O (R09728, EC 1.2.99.-). Catalysed by diapolycopene oxygenase: SOLI23_19230.
(6) 4,4'-Diaponeurosporenic acid <=> Glucosyl-4,4'-diaponeurosporenoate (R07655, EC 2.4.1.-). Catalysed by 4,4'-diaponeurosporenoate glycosyltransferase: SOLI23_19235.
(7) Glucosyl-4,4'-diaponeurosporenoate <=> Staphyloxanthin (R07656, EC 2.3.1.-). Catalysed by glycosyl-4,4'-diaponeurosporenoate acyltransferase: SOLI23_19240.

Reaction sequence 18
(1) Chorismate <=> Prephenate (R01715, EC 5.4.99.5). Catalysed by chorismate mutase: SOLI23_05035; chorismate mutase: SOLI23_11390; 3-deoxy-7-phosphoheptulonate synthase / chorismate mutase: SOLI23_12565.
(2) Prephenate <=> Phenylpyruvate. Prephenate <=> Phenylpyruvate + H2O + CO2 (R01373, EC 4.2.1.51). Catalysed by prephenate dehydratase: SOLI23_11385.
(3) Phenylpyruvate <=> L-Phenylalanine. L-Phenylalanine + 2-Oxoglutarate <=> Phenylpyruvate + L-Glutamate (R00694, EC 2.6.1.1, 2.6.1.9). Catalysed by aspartate aminotransferase: SOLI23_05175; histidinol-phosphate aminotransferase: SOLI23_05040.

Reaction sequence 19
(1) Dimethylallyl diphosphate + Isopentenyl diphosphate <=> Geranyl diphosphate. Dimethylallyl diphosphate + Isopentenyl diphosphate <=> Diphosphate + Geranyl diphosphate (R01658, EC 2.5.1.1). Catalysed by geranylgeranyl diphosphate synthase, type II: SOLI23_10280.
(2) Geranyl diphosphate + Isopentenyl diphosphate <=> trans,trans-Farnesyl diphosphate. Geranyl diphosphate + Isopentenyl diphosphate <=> Diphosphate + trans,trans-Farnesyl diphosphate (R02003, EC 2.5.1.10). Catalysed by geranylgeranyl diphosphate synthase, type II: SOLI23_10280.
(3) trans,trans-Farnesyl diphosphate + Isopentenyl diphosphate <=> Geranylgeranyl diphosphate. trans,trans-Farnesyl diphosphate + Isopentenyl diphosphate <=> Diphosphate + Geranylgeranyl diphosphate (R02061, EC 2.5.1.29). Catalysed by geranylgeranyl diphosphate synthase, type II: SOLI23_10280.

Further reactions
* Presqualene diphosphate <=> Squalene. Presqualene diphosphate + NADPH + H+ <=> Diphosphate + Squalene + NADP+ (R02872, EC 2.5.1.21). Catalysed by farnesyl-diphosphate farnesyltransferase: SOLI23_05430.
* 3-Oxo-OPC8-CoA <=> OPC6-CoA. OPC6-CoA + Acetyl-CoA <=> CoA + 3-Oxo-OPC8-CoA (R07891, EC 2.3.1.16). Catalysed by acetyl-CoA acyltransferase: SOLI23_05450, SOLI23_13320.
* 3-Oxo-OPC6-CoA <=> OPC4-CoA. OPC4-CoA + Acetyl-CoA <=> CoA + 3-Oxo-OPC6-CoA (R07895, EC 2.3.1.16). Catalysed by acetyl-CoA acyltransferase: SOLI23_05450, SOLI23_13320.
* 3-Oxo-OPC4-CoA <=> (+)-7-Isojasmonic acid CoA. (+)-7-Isojasmonic acid CoA + Acetyl-CoA <=> CoA + 3-Oxo-OPC4-CoA (R07899, EC 2.3.1.16). Catalysed by acetyl-CoA acyltransferase: SOLI23_05450, SOLI23_13320.
* Acetyl-CoA <=> Acetoacetyl-CoA. 2 Acetyl-CoA <=> CoA + Acetoacetyl-CoA (R00238, EC 2.3.1.16, 2.3.1.9). Catalysed by acetyl-CoA C-acetyltransferase: SOLI23_01395, SOLI23_04575, SOLI23_05460, SOLI23_09585, SOLI23_13785; acetyl-CoA acyltransferase: SOLI23_05450, SOLI23_13320.
* 2-Phosphoglycolate <=> Glycolate. 2-Phosphoglycolate + H2O <=> Glycolate + Orthophosphate (R01334, EC 3.1.3.18). Catalysed by phosphoglycolate phosphatase: SOLI23_08365.
* Glycolate + Oxygen <=> Glyoxylate + Hydrogen peroxide (R00475, EC 1.1.3.15). Catalysed by glycolate dehydrogenase FAD-linked subunit: SOLI23_13515; glycolate dehydrogenase iron-sulfur subunit: SOLI23_13510.
* Hydrogen peroxide <=> Oxygen. 2 Hydrogen peroxide <=> Oxygen + 2 H2O (R00009, EC 1.11.1.6). Catalysed by catalase: SOLI23_05910, SOLI23_07070, SOLI23_14045, SOLI23_19530.
* Glyoxylate + L-Glutamate <=> 2-Oxoglutarate + Glycine. Glycine + 2-Oxoglutarate <=> Glyoxylate + L-Glutamate (R00372, EC 2.6.1.-). Catalysed by 2-aminoadipate transaminase: SOLI23_00960.
* Glycine <=> L-Serine. 5,10-Methylenetetrahydrofolate + Glycine + H2O <=> Tetrahydrofolate + L-Serine (R00945, EC 2.1.2.1). Catalysed by glycine hydroxymethyltransferase: SOLI23_01530.
* Glycine <=> Ammonia. Glycine + Tetrahydrofolate + NAD+ <=> 5,10-Methylenetetrahydrofolate + Ammonia + CO2 + NADH + H+ (R01221, EC 1.4.1.27). Catalysed by glycine cleavage system P protein (glycine dehydrogenase) subunit 1: SOLI23_10595; glycine cleavage system P protein (glycine dehydrogenase) subunit 2: SOLI23_10590; dihydrolipoyl dehydrogenase: SOLI23_02810, SOLI23_05145, SOLI23_10215; glycine cleavage system T protein (aminomethyltransferase): SOLI23_10600; glycine cleavage system H protein: SOLI23_13305.
* 2-Methoxy-6-all-trans-polyprenyl-1,4-benzoquinol <=> 5-Methoxy-2-methyl-3-(all-trans-polyprenyl)benzene-1,4-diol. S-Adenosyl-L-methionine + 2-Methoxy-6-all-trans-polyprenyl-1,4-benzoquinol <=> S-Adenosyl-L-homocysteine + 5-Methoxy-2-methyl-3-(all-trans-polyprenyl)benzene-1,4-diol (R09737, EC 2.1.1.201). Catalysed by demethylmenaquinone methyltransferase / 2-methoxy-6-polyprenyl-1,4-benzoquinol methylase: SOLI23_04990.
* Anthraniloyl-CoA <=> 2-Methylquinolin-4-ol. Anthraniloyl-CoA + 2 Malonyl-CoA <=> 2-Methylquinolin-4-ol + 3 CO2 + 3 CoA (R12049, EC 2.3.1.-). Catalysed by acyl carrier protein: SOLI23_03400, SOLI23_04080.
* Indoleglycerol phosphate <=> Indole. Indoleglycerol phosphate <=> Indole + D-Glyceraldehyde 3-phosphate (R02340, EC 4.2.1.20). Catalysed by tryptophan synthase alpha chain: SOLI23_01165; tryptophan synthase beta chain: SOLI23_01170.
* L-Methionine <=> S-Adenosyl-L-methionine. Orthophosphate + Diphosphate + S-Adenosyl-L-methionine <=> ATP + L-Methionine + H2O (R00177, EC 2.5.1.6). Catalysed by S-adenosylmethionine synthetase: SOLI23_12740.
* L-4-Hydroxyphenylglycine + L-Arginine + L-Serine <=> Nocardicin G. 5 ATP + 3 L-4-Hydroxyphenylglycine + L-Arginine + L-Serine + H2O <=> 5 AMP + 5 Diphosphate + Nocardicin G + L-4-Hydroxyphenylglycyl-L-arginine (R10880). Catalysed by MbtH protein: SOLI23_13855.
* Fe-coproporphyrin III <=> Heme. Fe-coproporphyrin III + 2 Hydrogen peroxide <=> Heme + 2 CO2 + 4 H2O (R11522, EC 1.3.98.5). Catalysed by hydrogen peroxide-dependent heme synthase: SOLI23_01285.
* L-Arogenate <=> L-Phenylalanine. L-Arogenate <=> L-Phenylalanine + H2O + CO2 (R00691, EC 4.2.1.51). Catalysed by prephenate dehydratase: SOLI23_11385.
* trans,trans-Farnesyl diphosphate <=> di-trans,poly-cis-Undecaprenyl diphosphate. trans,trans-Farnesyl diphosphate + 8 Isopentenyl diphosphate <=> di-trans,poly-cis-Undecaprenyl diphosphate + 8 Diphosphate (R06447, EC 2.5.1.31). Catalysed by undecaprenyl diphosphate synthase: SOLI23_03755.
* trans,trans-Farnesyl diphosphate <=> all-trans-Heptaprenyl diphosphate. trans,trans-Farnesyl diphosphate + 4 Isopentenyl diphosphate <=> all-trans-Heptaprenyl diphosphate + 4 Diphosphate (R09247, EC 2.5.1.30). Catalysed by heptaprenyl diphosphate synthase component 1: SOLI23_04985; heptaprenyl diphosphate synthase component 2: SOLI23_04995.
* Acyl-carrier protein + Malonyl-CoA <=> Malonyl-[acyl-carrier protein]. Malonyl-CoA + Acyl-carrier protein <=> CoA + Malonyl-[acyl-carrier protein] (R01626, EC 2.3.1.39). Catalysed by [acyl-carrier-protein] S-malonyltransferase: SOLI23_03390.
* Acetyl-CoA <=> Malonyl-CoA. ATP + Acetyl-CoA + HCO3- <=> ADP + Orthophosphate + Malonyl-CoA (R00742, EC 6.4.1.2). Catalysed by acetyl-CoA carboxylase, biotin carboxylase subunit: SOLI23_10365; acetyl-CoA carboxylase carboxyl transferase subunit alpha: SOLI23_12375; acetyl-CoA carboxylase carboxyl transferase subunit beta: SOLI23_12380; acetyl-CoA carboxylase biotin carboxyl carrier protein: SOLI23_03025, SOLI23_10370.
* Acetaldehyde <=> Acetate. Acetaldehyde + NAD+ + H2O <=> Acetate + NADH + H+ (R00710, EC 1.2.1.3). Catalysed by aldehyde dehydrogenase (NAD+): SOLI23_02560, SOLI23_06025, SOLI23_09390, SOLI23_10005.
* Acetate <=> Acetyl-CoA. ATP + Acetate + CoA <=> AMP + Diphosphate + Acetyl-CoA (R00235, EC 6.2.1.1). Catalysed by acetyl-CoA synthetase: SOLI23_12455, SOLI23_12540.
* Propanoyl-CoA + Acetyl-CoA <=> 2-Methylacetoacetyl-CoA. Propanoyl-CoA + Acetyl-CoA <=> CoA + 2-Methylacetoacetyl-CoA (R00927, EC 2.3.1.16). Catalysed by acetyl-CoA acyltransferase: SOLI23_05450, SOLI23_13320.
* Acetaldehyde <=> Acetate. Acetaldehyde + NADP+ + H2O <=> Acetate + NADPH + H+ (R00711, EC 1.2.1.-). Catalysed by aldehyde dehydrogenase: SOLI23_00850, SOLI23_17935.
* Malonyl-CoA <=> Dodecanoyl-[acyl-carrier protein]. Malonyl-CoA + Acetyl-CoA <=> Dodecanoyl-[acyl-carrier protein] (R11671). Catalysed by 3-oxoacyl-[acyl-carrier protein] reductase: SOLI23_00255, SOLI23_03395, SOLI23_03940, fabG (SOLI23_09050), SOLI23_09600, SOLI23_13725, SOLI23_15975, SOLI23_19650; enoyl-[acyl-carrier protein] reductase I: SOLI23_04875; [acyl-carrier-protein] S-malonyltransferase: SOLI23_03390.
* L-Aspartate <=> Oxaloacetate. L-Aspartate + 2-Oxoglutarate <=> Oxaloacetate + L-Glutamate (R00355, EC 2.6.1.1). Catalysed by aspartate aminotransferase: SOLI23_05175.
* Oxaloacetate <=> Phosphoenolpyruvate. ATP + Oxaloacetate <=> ADP + Phosphoenolpyruvate + CO2 (R00341, EC 4.1.1.49). Catalysed by phosphoenolpyruvate carboxykinase (ATP): SOLI23_12745.
* sn-Glycerol 1-phosphate <=> Heptaprenylglyceryl phosphate. sn-Glycerol 1-phosphate + all-trans-Heptaprenyl diphosphate <=> Heptaprenylglyceryl phosphate + Diphosphate (R12699, EC 2.5.1.-). Catalysed by heptaprenylglyceryl phosphate synthase: SOLI23_16295.
* Heptaprenylglycerol <=> Diacetylheptaprenylglycerol. Heptaprenylglycerol + 2 Acetyl-CoA <=> Diacetylheptaprenylglycerol + 2 CoA (R12701, EC 2.3.1.-). Catalysed by heptaprenylglycerol acetyltransferase: SOLI23_15040.
* Pyruvate <=> Phosphoenolpyruvate. ATP + Pyruvate <=> ADP + Phosphoenolpyruvate (R00200, EC 2.7.1.40). Catalysed by pyruvate kinase: SOLI23_12365.
* Pyruvate <=> Acetyl-CoA. Pyruvate + CoA + NAD+ <=> Acetyl-CoA + CO2 + NADH + H+ (R00209, EC 1.2.1.104). Catalysed by pyruvate dehydrogenase E1 component subunit alpha: SOLI23_02795; pyruvate dehydrogenase E1 component subunit beta: SOLI23_02800; dihydrolipoyl dehydrogenase: SOLI23_02810, SOLI23_05145, SOLI23_10215; pyruvate dehydrogenase E2 component (dihydrolipoyllysine-residue acetyltransferase): SOLI23_02805.
* Pyruvate <=> Acetyl-CoA. 2 Reduced ferredoxin + Acetyl-CoA + CO2 + 2 H+ <=> 2 Oxidized ferredoxin + Pyruvate + CoA (R01196, EC 1.2.7.11). Catalysed by 2-oxoglutarate/2-oxoacid ferredoxin oxidoreductase subunit alpha: SOLI23_04105; 2-oxoglutarate/2-oxoacid ferredoxin oxidoreductase subunit beta: SOLI23_04110.
* L-Tyrosine <=> 3-(4-Hydroxyphenyl)pyruvate. L-Tyrosine + 2-Oxoglutarate <=> 3-(4-Hydroxyphenyl)pyruvate + L-Glutamate (R00734, EC 2.6.1.1, 2.6.1.9). Catalysed by aspartate aminotransferase: SOLI23_05175; histidinol-phosphate aminotransferase: SOLI23_05040.
* Dimethylallyl diphosphate <=> tRNA containing 6-isopentenyladenosine. Dimethylallyl diphosphate + tRNA adenine <=> Diphosphate + tRNA containing 6-isopentenyladenosine (R01122, EC 2.5.1.75). Catalysed by tRNA dimethylallyltransferase: SOLI23_11040.
* Dimethylallyl diphosphate <=> 1-Hydroxy-2-methyl-2-butenyl 4-diphosphate. Dimethylallyl diphosphate + 2 Oxidized ferredoxin + H2O <=> 1-Hydroxy-2-methyl-2-butenyl 4-diphosphate + 2 Reduced ferredoxin + 2 H+ (R08210, EC 1.17.7.4). Catalysed by 4-hydroxy-3-methylbut-2-en-1-yl diphosphate reductase: SOLI23_04390.
* Menaquinone <=> Menaquinol. Menaquinone + H+ + NADH <=> Menaquinol + NAD+ (R02964, EC 1.6.5.2). Catalysed by NAD(P)H dehydrogenase (quinone): SOLI23_02505.
* Isochorismate <=> (2S,3S)-2,3-Dihydro-2,3-dihydroxybenzoate. Isochorismate + H2O <=> (2S,3S)-2,3-Dihydro-2,3-dihydroxybenzoate + Pyruvate (R03037, EC 3.3.2.1). Catalysed by bifunctional isochorismate lyase / aryl carrier protein: SOLI23_13875.
* (2S,3S)-2,3-Dihydro-2,3-dihydroxybenzoate <=> 2,3-Dihydroxybenzoate. (2S,3S)-2,3-Dihydro-2,3-dihydroxybenzoate + NAD+ <=> 2,3-Dihydroxybenzoate + NADH + H+ (R01505, EC 1.3.1.28). Catalysed by 2,3-dihydro-2,3-dihydroxybenzoate dehydrogenase: SOLI23_13885.
* 2,3-Dihydroxybenzoate <=> Enterochelin. 6 ATP + 3 2,3-Dihydroxybenzoate + 3 L-Serine <=> Enterochelin + 6 AMP + 6 Diphosphate (R07644, EC 6.3.2.14). Catalysed by bifunctional isochorismate lyase / aryl carrier protein: SOLI23_13875; 2,3-dihydroxybenzoate---[aryl-carrier protein] ligase: entE (SOLI23_13840).
* Phylloquinol <=> Phylloquinone. Phylloquinone + NADH + H+ <=> Phylloquinol + NAD+ (R03816, EC 1.6.5.2). Catalysed by NAD(P)H dehydrogenase (quinone): SOLI23_02505.
* Diacetyl <=> (S)-Acetoin. Diacetyl + NADH + H+ <=> (S)-Acetoin + NAD+ (R09078, EC 1.1.1.304). Catalysed by meso-butanediol dehydrogenase / (S,S)-butanediol dehydrogenase / diacetyl reductase: SOLI23_01065.
* L-Valine <=> 3-Methyl-2-oxobutanoic acid. L-Valine + H2O + NAD+ <=> 3-Methyl-2-oxobutanoic acid + Ammonia + NADH + H+ (R01434, EC 1.4.1.9). Catalysed by leucine dehydrogenase: SOLI23_10220.
* L-Isoleucine <=> (S)-3-Methyl-2-oxopentanoic acid. L-Isoleucine + NAD+ + H2O <=> (S)-3-Methyl-2-oxopentanoic acid + Ammonia + NADH + H+ (R02196, EC 1.4.1.9). Catalysed by leucine dehydrogenase: SOLI23_10220.
* 2-Oxoglutarate <=> Succinyl-CoA. 2 Reduced ferredoxin + Succinyl-CoA + CO2 + 2 H+ <=> 2 Oxidized ferredoxin + 2-Oxoglutarate + CoA (R01197, EC 1.2.7.11, 1.2.7.3). Catalysed by 2-oxoglutarate/2-oxoacid ferredoxin oxidoreductase subunit alpha: SOLI23_04105; 2-oxoglutarate/2-oxoacid ferredoxin oxidoreductase subunit beta: SOLI23_04110.
* 2-Oxoglutarate <=> Succinyl-CoA. 2-Oxoglutarate + CoA + NAD+ <=> Succinyl-CoA + CO2 + NADH + H+ (R08549, EC 1.2.1.105). Catalysed by 2-oxoglutarate dehydrogenase E1 component: SOLI23_08185; dihydrolipoyl dehydrogenase: SOLI23_02810, SOLI23_05145, SOLI23_10215; 2-oxoglutarate dehydrogenase E2 component (dihydrolipoamide succinyltransferase): SOLI23_08180.
* L-Glutamate <=> 2-Oxoglutarate. 2 L-Glutamate + NADP+ <=> L-Glutamine + 2-Oxoglutarate + NADPH + H+ (R00114, EC 1.4.1.13). Catalysed by glutamate synthase (NADPH) large chain: SOLI23_13270; glutamate synthase (NADPH) small chain: SOLI23_13265.
* L-Glutamate <=> L-Glutamyl 5-phosphate. ATP + L-Glutamate <=> ADP + L-Glutamyl 5-phosphate (R00239, EC 2.7.2.11). Catalysed by glutamate 5-kinase: SOLI23_05650.
* L-Glutamate <=> N-Acetyl-L-glutamate. Acetyl-CoA + L-Glutamate <=> CoA + N-Acetyl-L-glutamate (R00259, EC 2.3.1.1). Catalysed by glutamate N-acetyltransferase / amino-acid N-acetyltransferase: SOLI23_12530.
* N-Acetyl-L-glutamate <=> N-Acetyl-L-glutamate 5-phosphate. ATP + N-Acetyl-L-glutamate <=> ADP + N-Acetyl-L-glutamate 5-phosphate (R02649, EC 2.7.2.8). Catalysed by acetylglutamate kinase: SOLI23_12525.
* Uroporphyrinogen I <=> Coproporphyrinogen I. Uroporphyrinogen I <=> Coproporphyrinogen I + 4 CO2 (R04972, EC 4.1.1.37). Catalysed by uroporphyrinogen decarboxylase: SOLI23_15140.
* Coproporphyrinogen III <=> Coproporphyrin III. Coproporphyrinogen III + 3 Oxygen <=> Coproporphyrin III + 3 Hydrogen peroxide (R04178, EC 1.3.3.15). Catalysed by protoporphyrinogen/coproporphyrinogen III oxidase: SOLI23_15130, SOLI23_16535.
* Heme <=> Heme O. Heme + H2O + trans,trans-Farnesyl diphosphate <=> Heme O + Diphosphate (R07411, EC 2.5.1.141). Catalysed by heme o synthase: SOLI23_00860.
* Heme O <=> Heme A. Heme O + H2O + 2 Acceptor <=> Heme A + 2 Reduced acceptor (R07412, EC 1.17.99.9). Catalysed by heme a synthase: SOLI23_02905.
* Heme <=> 5-Oxo-delta-bilirubin. Heme + 5 Reduced acceptor + 4 Oxygen <=> 5-Oxo-delta-bilirubin + Fe2+ + Formaldehyde + 5 Acceptor + 4 H2O (R10468, EC 1.14.99.48). Catalysed by heme oxygenase (staphylobilin-producing): SOLI23_04510, SOLI23_16930.
* 3-Phospho-D-glycerate <=> 3-Phospho-D-glyceroyl phosphate. ATP + 3-Phospho-D-glycerate <=> ADP + 3-Phospho-D-glyceroyl phosphate (R01512, EC 2.7.2.3). Catalysed by phosphoglycerate kinase: pgk (SOLI23_14835).
* 3-Phospho-D-glycerate <=> 3-Phosphonooxypyruvate. 3-Phospho-D-glycerate + NAD+ <=> 3-Phosphonooxypyruvate + NADH + H+ (R01513, EC 1.1.1.95). Catalysed by D-3-phosphoglycerate dehydrogenase / 2-oxoglutarate reductase: SOLI23_15235.
* L-Serine <=> Pyruvate. L-Serine <=> Pyruvate + Ammonia (R00220, EC 4.3.1.17, 4.3.1.19). Catalysed by L-serine dehydratase: SOLI23_03360, SOLI23_03365; threonine dehydratase: SOLI23_01215, SOLI23_06995.
* L-Serine <=> O-Phospho-L-serine. O-Phospho-L-serine + H2O <=> L-Serine + Orthophosphate (R00582, EC 3.1.3.3). Catalysed by phosphoserine phosphatase: SOLI23_15250.
* O-Phospho-L-serine <=> 3-Phosphonooxypyruvate. O-Phospho-L-serine + 2-Oxoglutarate <=> 3-Phosphonooxypyruvate + L-Glutamate (R04173, EC 2.6.1.52). Catalysed by phosphoserine aminotransferase: SOLI23_15205.
* L-Cystathionine <=> L-Homocysteine. L-Cystathionine + H2O <=> L-Homocysteine + Ammonia + Pyruvate (R01286, EC 4.4.1.13). Catalysed by cysteine-S-conjugate beta-lyase: SOLI23_08540; cysteine-S-conjugate beta-lyase: SOLI23_13085.
* L-Homocysteine <=> L-Methionine. 5-Methyltetrahydrofolate + L-Homocysteine <=> Tetrahydrofolate + L-Methionine (R00946, EC 2.1.1.13). Catalysed by 5-methyltetrahydrofolate--homocysteine methyltransferase: SOLI23_16525; methionine synthase / methylenetetrahydrofolate reductase (NADH): SOLI23_16530.
* 2-(2'-Methylthio)ethylmalic acid <=> 3-(2'-Methylthio)ethylmalic acid (R08620, EC 4.2.1.170). Catalysed by 3-isopropylmalate/(R)-2-methylmalate dehydratase large subunit: SOLI23_08480.
* 2-Oxo-5-methylthiopentanoic acid <=> Homomethionine. 2-Oxo-5-methylthiopentanoic acid + L-Amino acid <=> Homomethionine + 2-Oxo acid (R08622, EC 2.6.1.-). Catalysed by branched-chain amino acid aminotransferase: SOLI23_04490.
* L-Homocysteine <=> L-Methionine. 5-Methyltetrahydropteroyltri-L-glutamate + L-Homocysteine <=> Tetrahydropteroyltri-L-glutamate + L-Methionine (R04405, EC 2.1.1.14). Catalysed by 5-methyltetrahydropteroyltriglutamate--homocysteine methyltransferase: SOLI23_08715.
* D-Glycerate <=> 2-Phospho-D-glycerate. D-Glycerate + ATP <=> 2-Phospho-D-glycerate + ADP (R08572, EC 2.7.1.165). Catalysed by glycerate 2-kinase: SOLI23_15635.
* 2-Phospho-D-glycerate <=> Phosphoenolpyruvate. 2-Phospho-D-glycerate <=> Phosphoenolpyruvate + H2O (R00658, EC 4.2.1.11). Catalysed by enolase 1/2/3: eno (SOLI23_14820).
* 2-Phospho-D-glycerate <=> 3-Phospho-D-glycerate (R01518, EC 5.4.2.11, 5.4.2.12). Catalysed by 2,3-bisphosphoglycerate-dependent phosphoglycerate mutase: SOLI23_06410; 2,3-bisphosphoglycerate-independent phosphoglycerate mutase: SOLI23_14825.
* Ammonia <=> L-Glutamine. L-Glutamine + H2O <=> L-Glutamate + Ammonia (R00256, EC 3.5.1.2, 6.3.5.5). Catalysed by glutaminase: SOLI23_05270; carbamoyl-phosphate synthase large subunit: SOLI23_03215, SOLI23_04045; carbamoyl-phosphate synthase small subunit: SOLI23_03210; phosphoribosylformylglycinamidine synthase subunit PurQ / glutaminase: SOLI23_16360.
* L-Proline <=> (S)-1-Pyrroline-5-carboxylate. L-Proline + NAD+ <=> (S)-1-Pyrroline-5-carboxylate + NADH + H+ (R01248, EC 1.5.1.2). Catalysed by pyrroline-5-carboxylate reductase: SOLI23_06810, SOLI23_11565.
* L-Proline <=> (S)-1-Pyrroline-5-carboxylate. L-Proline + NADP+ <=> (S)-1-Pyrroline-5-carboxylate + NADPH + H+ (R01251, EC 1.5.1.2). Catalysed by pyrroline-5-carboxylate reductase: SOLI23_06810, SOLI23_11565.

This pathway is Biosynthesis of secondary metabolites - Solibacillus silvestris DSM 12223.
KEGG pathway ssil01110
